all_models_refined (auz107/DS_Lab): Riboflavin Metabolism
Organism: Helicobacter pylori
10 reactions and 7 genes.

- D-Ribulose 5-phosphate => 3,4-dihydroxy-2-butanone 4-phosphate + Formate + H+ in the cytosol. _3,4-Dihydroxy-2-butanone-4-phosphate synthase (EC 4.1.99.12), encoded by HP0804.
- 4-(1-D-Ribitylamino)-5-aminouracil + 3,4-dihydroxy-2-butanone 4-phosphate => 6,7-Dimethyl-8-(1-D-ribityl)lumazine + 2 H2O + Phosphate in the cytosol. riboflavin synthase (EC 2.5.1.78, 2.5.1.9), encoded by (HP0002) and (HP1574).
- 2 6,7-Dimethyl-8-(1-D-ribityl)lumazine => 4-(1-D-Ribitylamino)-5-aminouracil + Riboflavin in the cytosol. riboflavin synthase (EC 2.5.1.9), encoded by (HP0002) and (HP1574).
- ATP + Riboflavin => ADP + FMN + H+ in the cytosol. riboflavin kinase (EC 2.7.1.26), encoded by HP1087.
- FMN + H2O => Phosphate + Riboflavin in the cytosol. acid phosphatase (FMN) (EC 3.1.3.102, 3.1.3.2), encoded by HP0930.
- ATP + FMN + H+ => Flavin adenine dinucleotide oxidized + Diphosphate in the cytosol. FMN adenylyltransferase (EC 2.7.7.2), encoded by HP1087.
- GTP + 3 H2O => 2,5-Diamino-6-hydroxy-4-(5'-phosphoribosylamino)-pyrimidine + Formate + 2 H+ + Diphosphate in the cytosol. GTP cyclohydrolase II, encoded by HP0802.
- 2,5-Diamino-6-hydroxy-4-(5'-phosphoribosylamino)-pyrimidine + H2O + H+ => 5-Amino-6-(5'-phosphoribosylamino)uracil + Ammonium in the cytosol. diaminohydroxyphosphoribosylaminopyrimidine deaminase, encoded by HP1505.
- 5-Amino-6-(5'-phosphoribosylamino)uracil + H+ + Nicotinamide adenine dinucleotide phosphate - reduced => 5-Amino-6-(5'-phosphoribitylamino)uracil + Nicotinamide adenine dinucleotide phosphate in the cytosol. _5-amino-6-(5-phosphoribosylamino)uracil reductase (EC 1.1.1.193), encoded by HP1505.
- 5-Amino-6-(5'-phosphoribitylamino)uracil + H2O => 4-(1-D-Ribitylamino)-5-aminouracil + Phosphate in the cytosol. pyrimidine phosphatase (EC 3.1.3.-, 3.1.3.104), no gene assigned.

Genes: HP0930, HP1505, HP0804, HP1087, HP0802, HP0002, HP1574